KBase model GCF_000724625.1: Propanoate metabolism
Organism: Fimbriimonas ginsengisoli Gsoil 348
6 reactions and 4 genes.
The model file names no subsystems; reactions are grouped by the subsystem or pathway that their identifiers have in BiGG, VMH, KEGG or MetaCyc, so a group may be only a fragment of its pathway.

reaction | equation | compartment | EC | gene rule | PMID
(2S,3R)-3-hydroxybutane-1,2,3-tricarboxylate pyruvate-lyase (succinate-forming) | Methylisocitrate ⇌ Pyruvate + Succinate | cytosol | 4.1.3.30 | OP10G_RS17985 | -
ATP:propanoate adenylyltransferase | PPi + Propionyladenylate → ATP + Propionate | cytosol | 6.2.1.1, 6.2.1.17 | OP10G_RS22500 | -
Propanoate:CoA ligase (ADP-forming) | ATP + CoA + Propionate ⇌ ADP + Phosphate + Propionyl-CoA | cytosol | 6.2.1.13 | OP10G_RS22500 | -
propanoyl-CoA:oxaloacetate C-propanoyltransferase (thioester-hydrolysing, 1-carboxyethyl-forming) | H2O + Oxaloacetate + Propionyl-CoA → CoA + H+ + 2-Methylcitrate | cytosol | 2.3.3.5, 4.1.3.31 | OP10G_RS18825 | -
2-Hydroxybutane-1,2,3-tricarboxylate hydro-lyase | 2-Methylcitrate ⇌ H2O + cis-2-Methylaconitate | cytosol | 4.2.1.79 | OP10G_RS08155 | -
Propionyladenylate:CoA propionyltransferase | CoA + Propionyladenylate → AMP + H+ + Propionyl-CoA | cytosol | 6.2.1.1, 6.2.1.17 | OP10G_RS22500 | -

Genes: OP10G_RS18825, OP10G_RS17985, OP10G_RS22500, OP10G_RS08155